Transport in Bilophila wadsworthia 3_1_6
Subsystem of 563192.3 (emmamglass/ProbioticsAndWomensHealth), a genome-scale metabolic model of Bilophila wadsworthia 3_1_6. It holds 42 reactions.
The model file names no subsystems; reactions are grouped by the subsystem or pathway that their identifiers have in BiGG, VMH, KEGG or MetaCyc, so a group may be only a fragment of its pathway.

1. D-fructose transport via PEP:Pyr PTS (rxn05560_c)
   D-Fructose [extracellular] + Phosphoenolpyruvate [cytosol] → Pyruvate [cytosol] + D-fructose-1-phosphate [cytosol]

2. Oxaloacetate Decarboxylase (na pump) (rxn30509_c)
   Oxaloacetate [extracellular] + H+ [extracellular] + 2 Na+ [extracellular] ⇌ CO2 [cytosol] + Pyruvate [cytosol] + 2 Na+ [cytosol]

3. Trans-Rxnbwi-115362.Ce.Maizeexp.Asn_Asn (rxn05220_c)
   L-Asparagine [extracellular] ⇌ L-Asparagine [cytosol]

4. Biotin ABC transporter (rxn05223_c)
   BIOT [extracellular] + H2O [extracellular] + ATP [cytosol] → ADP [cytosol] + Phosphate [cytosol] + H+ [cytosol] + BIOT [cytosol]

5. Chloride/Proton Antiport (rxn08233_c)
   H+ [extracellular] + 2 Cl- [extracellular] ⇌ H+ [cytosol] + 2 Cl- [cytosol]

6. Mannose-6-phosphate transport via phosphate antiport (periplasm) (rxn08879_c)
   2 Phosphate [extracellular] + D-mannose-6-phosphate [extracellular] ⇌ 2 Phosphate [cytosol] + D-mannose-6-phosphate [cytosol]

7. MAN6P transport in/out via proton symport (rxn05676_c)
   D-mannose-6-phosphate [extracellular] + H+ [extracellular] ⇌ H+ [cytosol] + D-mannose-6-phosphate [cytosol]

8. Thiamine transport via diffusion (extracellular to periplasm) (rxn09300_c)
   Thiamin [extracellular] ⇌ Thiamin [cytosol]

9. Cotransport of L-phenylalanine and H+ (rxn40745_c)
   2 L-Phenylalanine [extracellular] + 2 H+ [extracellular] ⇌ 2 L-Phenylalanine [cytosol] + 2 H+ [cytosol]

10. Vitamin B6 Transport (Plasma Membrane) (rxn13097_c)
   Pyridoxol [extracellular] ⇌ Pyridoxol [cytosol]

11. Folate Transport (Plasma Membrane) (rxn29888_c)
   Folate [extracellular] ⇌ Folate [cytosol]

12. Cotransport of L-leucine and H+ (rxn46214_c)
   2 L-Leucine [extracellular] + 2 H+ [extracellular] ⇌ 2 H+ [cytosol] + 2 L-Leucine [cytosol]

13. Cotransport of L-methionine and H+ (rxn47471_c)
   2 L-Methionine [extracellular] + 2 H+ [extracellular] ⇌ 2 L-Methionine [cytosol] + 2 H+ [cytosol]

14. Sulfite Reductase (methylmenaquinone) (rxn13746_c)
   Sulfite [extracellular] + 3 methymenaquinol 7 [extracellular] ⇌ 3 methylmenaquinone 7 [cytosol] + 3 H2O [cytosol] + H2S [cytosol]

15. Tetrathionate Reductase (rxn13752_c)
   Tetrathionate [extracellular] + methymenaquinol 7 [extracellular] ⇌ 2 H2S2O3 [cytosol] + methylmenaquinone 7 [cytosol]

16. L-tyrosine transport via diffusion (extracellular to periplasm) (rxn09339_c)
   L-Tyrosine [extracellular] ⇌ L-Tyrosine [cytosol]

17. Light_rxn_1 (rxn31584_c)
   2 NADPH [cytosol] + O2 [cytosol] + 14 H+ [cytosol] → 2 H2O [extracellular] + 2 NADP [cytosol] + 12 H+ [extracellular]

18. Abc-Type Manganese Permease Complex (rxn05149_c), EC 3.6.3.35, 3.A.1.15.-, 7.2.2.c
   Mn2+ [extracellular] + H2O [extracellular] + ATP [cytosol] ⇌ Mn2+ [cytosol] + ADP [cytosol] + Phosphate [cytosol] + H+ [cytosol]

19. ribose transport via diffusion (extracellular to periplasm) (rxn09228_c)
   D-Ribose [extracellular] ⇌ D-Ribose [cytosol]

20. Rxnbwi-115367.Ce (rxn05166_c)
   Co2+ [extracellular] + H2O [extracellular] + ATP [cytosol] ⇌ ADP [cytosol] + Phosphate [cytosol] + H+ [cytosol] + Co2+ [cytosol]

21. magnesium transport in/out via permease (no H+) (rxn05616_c), EC 1.A.35.-.-
   Mg [extracellular] ⇌ Mg [cytosol]

22. Cotransport of L-histidine and H+ (rxn44825_c)
   2 H+ [extracellular] + 2 L-Histidine [extracellular] ⇌ 2 H+ [cytosol] + 2 L-Histidine [cytosol]

23. Pantothenate transport via diffusion (extracellular to periplasm) (rxn09166_c)
   PAN [extracellular] ⇌ PAN [cytosol]

24. L-asparagine transport via ABC system (periplasm) (rxn08160_c), EC 3.6.3.21
   H2O [extracellular] + ATP [cytosol] + L-Asparagine [extracellular] → ADP [cytosol] + Phosphate [cytosol] + H+ [cytosol] + L-Asparagine [cytosol]

25. calcium (Ca+2) transport via diffusion (extracellular to periplasm) (rxn08186_c)
   Ca2+ [extracellular] ⇌ Ca2+ [cytosol]

26. sulfate transport exchange via proton symport (rxn10604_c)
   H+ [extracellular] + Sulfite [extracellular] ⇌ H+ [cytosol] + Sulfite [cytosol]

27. adenosine transport via diffusion (extracellular to periplasm) (rxn08069_c)
   Adenosine [extracellular] ⇌ Adenosine [cytosol]

28. Nonpolar-Amino-Acid-Transporting Atpase (rxn05168_c), EC 3.6.3.22
   L-Valine [extracellular] + H2O [extracellular] + ATP [cytosol] → ADP [cytosol] + Phosphate [cytosol] + H+ [cytosol] + L-Valine [cytosol]

29. Riboflavin permease (rxn05224_c)
   Riboflavin [extracellular] ⇌ Riboflavin [cytosol]

30. TRANS-RXN-227.cm (rxn29082_c)
   Citrulline [extracellular] ⇌ Citrulline [cytosol]

31. Nonpolar-Amino-Acid-Transporting Atpase (rxn18585_c), EC 3.6.3.22
   H2O [extracellular] + ATP [cytosol] + L-Tryptophan [extracellular] → ADP [cytosol] + Phosphate [cytosol] + L-Tryptophan [cytosol] + H+ [cytosol]

32. JM_Cre_733 (rxn34088_c)
   Oxaloacetate [extracellular] + H+ [extracellular] + Citrate [extracellular] ⇌ Oxaloacetate [cytosol] + H+ [cytosol] + Citrate [cytosol]

33. L-lysine transport via diffusion (extracellular to periplasm) (rxn08856_c)
   L-Lysine [extracellular] ⇌ L-Lysine [cytosol]

34. L-asparate transport via proton symport (3 H) (rxn10155_c)
   L-Aspartate [extracellular] + 3 H+ [extracellular] ⇌ L-Aspartate [cytosol] + 3 H+ [cytosol]

35. Cotransport of L-cysteine and H+ (rxn47074_c)
   2 H+ [extracellular] + 2 L-Cysteine [extracellular] ⇌ 2 H+ [cytosol] + 2 L-Cysteine [cytosol]

36. - (rxn32502_c)
   L-Glutamate [extracellular] + L-Proline [extracellular] ⇌ L-Glutamate [cytosol] + L-Proline [cytosol]

37. L-Isoleucine Transport In Via Sodium Symport (rxn05241_c)
   L-Isoleucine [extracellular] + Na+ [extracellular] ⇌ L-Isoleucine [cytosol] + Na+ [cytosol]

38. sodium independent glutamine/arginine exchange (rxn27379_c)
   L-Arginine [extracellular] + L-Glutamine [extracellular] ⇌ L-Arginine [cytosol] + L-Glutamine [cytosol]

39. Trans-Rxnbwi-115637.Ce.Maizeexp.Thr_Thr (rxn05300_c)
   H+ [extracellular] + L-Threonine [extracellular] ⇌ H+ [cytosol] + L-Threonine [cytosol]

40. Cotransport of L-alanine and H+ (rxn47859_c)
   2 L-Alanine [extracellular] + 2 H+ [extracellular] ⇌ 2 L-Alanine [cytosol] + 2 H+ [cytosol]

41. Cotransport of L-serine and H+ (rxn42988_c)
   2 L-Serine [extracellular] + 2 H+ [extracellular] ⇌ 2 L-Serine [cytosol] + 2 H+ [cytosol]

42. Cotransport of L-glycine and H+ (rxn42058_c)
   2 Glycine [extracellular] + 2 H+ [extracellular] ⇌ 2 Glycine [cytosol] + 2 H+ [cytosol]